One subsystem of Peptostreptococcus_stomatis_DSM_17678 (opencobra/cobratoolbox), a genome-scale metabolic model of Peptostreptococcus stomatis DSM 17678: 28 reactions and 27 genes.

1. adenosylcobyric acid synthase (glutamine-hydrolysing), EC 6.3.5.10
   Adenosyl cobyrinate diamide + 4 ATP + 4 L-glutamine + 4 H2O -> adenosyl-cobyric acid + 4 ADP + 4 L-glutamate(1-) + 4 H+ + 4 phosphate  (cytosol)
   Genes: 596315.3.peg.631

2. adenosylcobinamide-phosphate synthase, EC 6.3.1.10
   adenosyl-cobyric acid + 1-Aminopropan-2-ol + ATP -> Adenosyl cobinamide + ADP + H+ + phosphate  (cytosol)
   Genes: g.2602.peg.1224

3. Adenosyl cobinamide kinase, EC 2.7.1.156
   Adenosyl cobinamide + ATP -> Adenosyl cobinamide phosphate + ADP + H+  (cytosol)
   Genes: g.2602.peg.1083

4. Adenosyl cobinamide phosphate guanyltransferase, EC 2.7.7.62
   Adenosyl cobinamide phosphate + GTP + H+ -> Adenosine-GDP-cobinamide + Diphosphate  (cytosol)
   Genes: 596315.3.peg.628

5. Adenosylcobalamin 5-phosphate synthase, EC 2.7.8.26
   Adenosine-GDP-cobinamide + N1-(alpha-D-ribosyl)-5,6-dimethylbenzimidazole -> Adenosylcobalamin + GMP + H+  (cytosol)
   Genes: 596315.3.peg.629

6. Adenosyl cobinamide kinase (GTP)
   Adenosyl cobinamide + GTP -> Adenosyl cobinamide phosphate + GDP + H+  (cytosol)
   Genes: g.2602.peg.1083

7. Cobinamide adenyltransferase, EC 2.5.1.17
   ATP + Cobinamide + H+ <-> Adenosyl cobinamide + triphosphate(5-)  (cytosol)
   Genes: unknown gene

8. adenosylcobinamide-phosphate synthase, EC 6.3.1.10
   adenosyl-cobyric acid + D-1-Aminopropan-2-ol O-phosphate + ATP -> Adenosyl cobinamide phosphate + ADP + H+ + phosphate  (cytosol)
   Genes: 596315.3.peg.633

9. precorrin-3B C17-methyltransferase, EC 2.1.1.131
   S-Adenosyl-L-methionine + cobalt-precorrin 3 -> S-Adenosyl-L-homocysteine + cobalt-precorrin 4  (cytosol)
   Genes: 596315.3.peg.641 or 596315.3.peg.642

10. S adenosyl L methionine precorrin 1 C methyltransferase
   S-Adenosyl-L-methionine + Precorrin 1 <-> S-Adenosyl-L-homocysteine + dihydrosirohydrochlorin  (cytosol)
   Genes: g.2602.peg.246

11. S adenosyl L methionine uroporphyrinogen III C methyltransferase
   S-Adenosyl-L-methionine + Uroporphyrinogen III <-> S-Adenosyl-L-homocysteine + H+ + Precorrin 1  (cytosol)
   Genes: g.2602.peg.246

12. sirohydrochlorin cobaltochelatase, EC 4.99.1.3
   Co2+ + dihydrosirohydrochlorin -> cobalt-precorrin 2 + 3 H+  (cytosol)
   Genes: 596315.3.peg.644

13. precorrin-4 C11-methyltransferase, EC 2.1.1.133
   S-Adenosyl-L-methionine + cobalt-precorrin 4 -> S-Adenosyl-L-homocysteine + cobalt-precorrin 5 + H+  (cytosol)
   Genes: 596315.3.peg.640

14. Precorrin-5 C1-methyltransferase, step 1
   cobalt-precorrin 5 + H2O -> acetaldehyde + Cobalt-precorrin-5b + H+  (cytosol)
   Genes: g.2602.peg.1022

15. Precorrin-5 C1-methyltransferase, step 2
   S-Adenosyl-L-methionine + Cobalt-precorrin-5b -> S-Adenosyl-L-homocysteine + cobalt-precorrin 6  (cytosol)
   Genes: g.2602.peg.1674

16. precorrin-6A reductase, EC 1.3.1.54
   cobalt-precorrin 6 + H+ + NADPH -> cobalt-dihydro-precorrin 6 + NADP+  (cytosol)
   Genes: 596315.3.peg.643

17. precorrin-6Y C5,15-methyltransferase (decarboxylating), EC 2.1.1.132
   2 S-Adenosyl-L-methionine + cobalt-dihydro-precorrin 6 -> 2 S-Adenosyl-L-homocysteine + CO2 + cobalt-precorrin 8 + H+  (cytosol)
   Genes: 596315.3.peg.639

18. precorrin-8X methylmutase, EC 5.4.99.60
   cobalt-precorrin 8 <-> Cobyrinate  (cytosol)
   Genes: 596315.3.peg.636

19. Cob(II)yrinate a,c-diamide synthase (glutamine-hydrolysing)
   2 ATP + Cobyrinate + 2 L-glutamine + H2O -> 2 ADP + Cob(II)yrinate a,c diamide + 2 L-glutamate(1-) + H+ + Diphosphate  (cytosol)
   Genes: 596315.3.peg.632

20. precorrin-3B C17-methyltransferase, EC 2.1.1.131
   S-Adenosyl-L-methionine + Precorrin 3B -> S-Adenosyl-L-homocysteine + 3 H+ + Precorrin 4  (cytosol)
   Genes: g.2602.peg.1618

21. precorrin-4 C11-methyltransferase, EC 2.1.1.133
   S-Adenosyl-L-methionine + Precorrin 4 -> S-Adenosyl-L-homocysteine + H+ + Precorrin 5  (cytosol)
   Genes: g.2602.peg.1806

22. precorrin-6A reductase, EC 1.3.1.54
   H+ + NADPH + Precorrin 6A -> NADP+ + Precorrin 6B  (cytosol)
   Genes: g.2602.peg.1622

23. precorrin-6Y C5,15-methyltransferase (decarboxylating), EC 2.1.1.132
   2 S-Adenosyl-L-methionine + Precorrin 6B -> 2 S-Adenosyl-L-homocysteine + CO2 + 2 H+ + Precorrin 8  (cytosol)
   Genes: g.2602.peg.1297 or g.2602.peg.1206

24. precorrin-8X methylmutase, EC 5.4.99.61
   H+ + Precorrin 8 -> Hydrogenobyrinate  (cytosol)
   Genes: g.2602.peg.1579

25. Hydrogenobyrinate  <=> Hydrogenobyrinate a,c diamide
   2 ATP + 2 L-glutamine + H2O + Hydrogenobyrinate -> 2 ADP + 2 L-glutamate(1-) + H+ + Hydrogenobyrinate a,c diamide + Diphosphate  (cytosol)
   Genes: g.2602.peg.1102

26. alpha-ribazole 5-phosphate phosphatase, EC 3.1.3.73
   N1-(5-Phospho-alpha-D-ribosyl)-5,6-dimethylbenzimidazole + H2O -> phosphate + N1-(alpha-D-ribosyl)-5,6-dimethylbenzimidazole  (cytosol)
   Genes: g.2602.peg.1330

27. sirohydrochlorin cobaltochelatase, irreversible
   Co2+ + sirohydrochlorin -> cobalt-precorrin 2 + H+  (cytosol)
   Genes: g.2602.peg.1329

28. threonine-phosphate decarboxylase
   H+ + L-Threonine O-3-phosphate -> D-1-Aminopropan-2-ol O-phosphate + CO2  (cytosol)
   Genes: g.2602.peg.1782

Subsystem: Vitamin B12 metabolism